AGORA2 Enterococcus faecium S658 3: Nucleotide interconversion
Organism: Enterococcus faecium S658 3
57 reactions and 31 genes.

- AMP + ATP <-> 2 ADP in the cytosol. Adenylate Kinase (EC 2.7.4.3), encoded by 1157451.3.87_17.peg.
- AMP + GTP <-> ADP + GDP in the cytosol. Adentylate Kinase (GTP) (EC 2.7.4.10, 2.7.4.4), encoded by 1157451.3.87_17.peg.
- ATP -> 3,5-cyclic AMP(1-) + Diphosphate in the cytosol. Adenylate Cyclase (EC 4.6.1.1), encoded by SIS_RS13875 or SIS_RS13875.
- ADPribose + H2O -> AMP + 2 H+ + alpha-D-Ribose 5-phosphate in the cytosol. ADPribose Diphosphatase (EC 3.6.1.13), encoded by SIS_RS05615.
- H2O + adenosine 3,5-bismonophosphate(4-) -> AMP + phosphate in the cytosol. 3, 5-Bisphosphate Nucleotidase (EC 3.1.3.7, 3.1.3.97), no gene assigned.
- ATP + Cytidine -> ADP + CMP + H+ in the cytosol. ATPcytidine 5-Phosphotransferase (EC 2.7.1.213, 2.7.1.48), encoded by SIS_RS04085.
- Cytidine + GTP -> CMP + GDP + H+ in the cytosol. cytidine kinase (GTP) (EC 2.7.1.213, 2.7.1.48), encoded by SIS_RS04085.
- ATP + CMP <-> ADP + CDP in the cytosol. Cytidylate Kinase (CMP) (EC 2.7.4.14, 2.7.4.25), encoded by SIS_RS11060.
- AMP + CTP <-> ADP + CDP in the cytosol. adenylate kinase (CTP), encoded by 1157451.3.87_17.peg.
- ATP + CDP <-> ADP + CTP in the cytosol. Nucleoside-Diphosphate Kinase (ATP:CDP) (EC 2.7.4.6), encoded by SIS_RS06045.
- CTP + Reduced thioredoxin -> dCTP + H2O + Oxidized thioredoxin in the cytosol. ribonucleoside-triphosphate reductase (CTP) (EC 1.17.4.2), encoded by SIS_RS11775.
- AMP + dCTP <-> ADP + dCDP in the cytosol. adenylate kinase (dCTP), encoded by 1157451.3.87_17.peg.
- ATP + dCMP <-> ADP + dCDP in the cytosol. Cytidylate Kinase (dCMP) (EC 2.7.4.13, 2.7.4.14, 2.7.4.25), encoded by SIS_RS11060.
- ATP + dCDP <-> ADP + dCTP in the cytosol. Nucleoside-Diphosphate Kinase (ATP:dCDP) (EC 2.7.4.6), encoded by SIS_RS06045.
- CDP + Reduced thioredoxin -> dCDP + H2O + Oxidized thioredoxin in the cytosol. Ribonucleoside-Diphosphate Reductase (CDP) (EC 1.17.4.1), encoded by SIS_RS06135 and SIS_RS13675 and SIS_RS13680.
- ATP + 2-deoxyadenosine -> ADP + dAMP(2-) + H+ in the cytosol. Deoxyadenosine Kinase (EC 2.7.1.145, 2.7.1.74, 2.7.1.76), encoded by (SIS_RS06005 or SIS_RS05270 or SIS_RS04280) and (SIS_RS05270 or SIS_RS06005 or SIS_RS04280).
- ATP + dAMP(2-) <-> ADP + dADP in the cytosol. ATP:AMP Phosphotransferase Ec:2.7.4.11, encoded by SIS_RS03660.
- AMP + dATP <-> ADP + dADP in the cytosol. adenylate kinase (dATP), encoded by 1157451.3.87_17.peg.
- dATP + GMP <-> dADP + GDP in the cytosol. guanylate kinase (GMPdATP) (EC 2.7.4.8), encoded by SIS_RS14295 or SIS_RS09565.
- ATP + dADP <-> ADP + dATP in the cytosol. Nucleoside-Diphosphate Kinase (ATP:dADP) (EC 2.7.4.6), encoded by SIS_RS06045.
- ATP + Deoxyuridine -> ADP + dUMP + H+ in the cytosol. Deoxyuridine Kinase (ATP:Deoxyuridine) (EC 2.7.1.145, 2.7.1.21), encoded by SIS_RS13245.
- dUMP + 5,10-Methylenetetrahydrofolate -> 7,8-Dihydrofolate + dTMP in the cytosol. Thymidylate Synthase (EC 2.1.1.45), encoded by 1157451.3.1632_20.peg.
- ATP + dTMP -> ADP + dTDP in the cytosol. DTMP Kinase (EC 2.7.4.12, 2.7.4.13, 2.7.4.9), encoded by SIS_RS11735.
- AMP + dTTP <-> ADP + dTDP in the cytosol. adenylate kinase (dTTP), encoded by 1157451.3.87_17.peg.
- ATP + dTDP <-> ADP + dTTP in the cytosol. Nucleoside-Diphosphate Kinase (ATP:dTDP) (EC 2.7.4.6), encoded by SIS_RS06045.
- Deoxyuridine + phosphate <-> 2-Deoxy-D-ribose 1-phosphate + uracil in the cytosol. Deoxyuridine Phosphorylase (EC 2.4.2.1, 2.4.2.2, 2.4.2.3, 2.4.2.4), encoded by (SIS_RS03505 or SIS_RS03510) or SIS_RS03465.
- ATP + GDP <-> ADP + GTP in the cytosol. Nucleoside-Diphosphate Kinase (ATP:GDP) (EC 2.7.4.6), encoded by SIS_RS06045.
- ATP + UDP <-> ADP + UTP in the cytosol. Nucleoside-Diphosphate Kinase (ATP:UDP) (EC 2.7.4.6), encoded by 1157451.3.599_16.peg.
- ATP + Ammonium + UTP -> ADP + CTP + 2 H+ + phosphate in the cytosol. CTP Synthase (NH3) (EC 6.3.4.2), encoded by SIS_RS11625.
- Cytidine + UTP -> CMP + H+ + UDP in the cytosol. UTPcytidine 5-phosphotransferase (EC 2.7.1.48), encoded by SIS_RS04085.
- Reduced thioredoxin + UTP -> dUTP + H2O + Oxidized thioredoxin in the cytosol. ribonucleoside-triphosphate reductase (UTP) (EC 1.17.4.2), encoded by SIS_RS11775.
- AMP + dUTP <-> ADP + dUDP in the cytosol. adenylate kinase (dUTP), encoded by 1157451.3.87_17.peg.
- ATP + dUDP <-> ADP + dUTP in the cytosol. Nucleoside-Diphosphate Kinase (ATP:dUDP) (EC 2.7.4.6), encoded by SIS_RS06045.
- AMP + UTP <-> ADP + UDP in the cytosol. Uridine triphosphate:AMP phosphotransferase (EC 2.7.4.10), encoded by 1157451.3.87_17.peg.
- Adenosine + phosphate <-> Adenine + alpha-D-Ribose 1-phosphate in the cytosol. Purine-Nucleoside Phosphorylase (Adenosine) (EC 2.4.2.1), encoded by SIS_RS03510 or SIS_RS03505.
- Adenine + H2O + H+ -> Hypoxanthine + Ammonium in the cytosol. adenine deaminase (EC 3.5.4.2), encoded by SIS_RS14065.
- phosphate + xanthosine <-> alpha-D-Ribose 1-phosphate + Xanthine in the cytosol. Purine-Nucleoside Phosphorylase (Xanthosine) (EC 2.4.2.-, 2.4.2.1), encoded by SIS_RS03505 or SIS_RS03510.
- ADP + Reduced thioredoxin -> dADP + H2O + Oxidized thioredoxin in the cytosol. Ribonucleoside-Diphosphate Reductase (ADP) (EC 1.17.4.1), encoded by SIS_RS13675 and SIS_RS06135 and SIS_RS13680.
- GDP + Reduced thioredoxin -> dGDP + H2O + Oxidized thioredoxin in the cytosol. Ribonucleoside-Diphosphate Reductase (GDP) (EC 1.17.4.1), encoded by SIS_RS13680 and SIS_RS06135 and SIS_RS13675.
- AMP + dGTP <-> ADP + dGDP in the cytosol. adenylate kinase (dGTP), encoded by 1157451.3.87_17.peg.
- ATP + dGMP <-> ADP + dGDP in the cytosol. Deoxyguanylate Kinase (dGMP:ATP) (EC 2.7.4.12, 2.7.4.13, 2.7.4.8), encoded by SIS_RS09565 or SIS_RS14295.
- ATP + dGDP <-> ADP + dGTP in the cytosol. Nucleoside-Diphosphate Kinase (ATP:dGDP) (EC 2.7.4.6), encoded by SIS_RS06045.
- dGTP + H2O -> Deoxyguanosine + triphosphate(5-) in the cytosol. Nucleoside triphosphate tripolyhydrolase (EC 3.1.5.1), encoded by SIS_RS06620.
- ATP + Deoxyguanosine -> ADP + dGMP + H+ in the cytosol. ATP:Deoxyguanosine 5-Phosphotransferase (EC 2.7.1.113), encoded by (SIS_RS06005 or SIS_RS05270 or SIS_RS04280) and (SIS_RS04280 or SIS_RS05270 or SIS_RS06005).
- AMP + triphosphate(5-) <-> ADP + Diphosphate in the cytosol. adenylate kinase (Inorganic triphosphate) (EC 2.7.4.3), encoded by SIS_RS03660.
- Reduced thioredoxin + UDP -> dUDP + H2O + Oxidized thioredoxin in the cytosol. Ribonucleoside-Diphosphate Reductase (UDP) (EC 1.17.4.1), encoded by SIS_RS13680 and SIS_RS13675 and SIS_RS06135.
- ATP + Reduced thioredoxin -> dATP + H2O + Oxidized thioredoxin in the cytosol. ribonucleoside-triphosphate reductase (ATP) (EC 1.17.4.2), encoded by SIS_RS11775.
- GTP + Reduced thioredoxin -> dGTP + H2O + Oxidized thioredoxin in the cytosol. ribonucleoside-triphosphate reductase (GTP) (EC 1.17.4.2), encoded by SIS_RS11775.
- ATP + Thymidine -> ADP + dTMP + H+ in the cytosol. Thymidine Kinase (ATP:Thymidine) (EC 2.7.1.145, 2.7.1.21), encoded by SIS_RS13245.
- ATP + UMP -> ADP + UDP in the cytosol. uridylate kinase (UMP) (EC 2.7.4.22), encoded by 1157451.3.1062_15.peg.
- L-aspartate + GTP + IMP -> N6-(1,2-Dicarboxyethyl)-AMP + GDP + 2 H+ + phosphate in the cytosol. Adenylosuccinate Synthase (EC 6.3.4.4), encoded by 1157451.3.30.peg.
- Cytidine + ITP(3-) -> CMP + H+ + IDP(3-) in the cytosol. ITPcytidine 5-phosphotransferase (EC 2.7.4.14), encoded by SIS_RS11060.
- ATP + IDP(3-) <-> ADP + ITP(3-) in the cytosol. Nucleoside-Diphosphate Kinase (ATP:IDP) (EC 2.7.4.6), encoded by SIS_RS06045.
- ATP + GMP <-> ADP + GDP in the cytosol. Guanylate Kinase (GMP:ATP) (EC 2.7.4.8), encoded by SIS_RS09565 or SIS_RS14295.
- GMP + 2 H+ + NADPH -> IMP + NADP+ + Ammonium in the cytosol. GMP Reductase (EC 1.7.1.7), encoded by 1157451.3.1533.peg.
- H2O + IMP + NAD+ -> H+ + NADH + Xanthosine 5-phosphate in the cytosol. IMP Dehydrogenase (EC 1.1.1.205), encoded by 1157451.3.43_19.peg.
- ATP + L-glutamine + H2O + Xanthosine 5-phosphate -> AMP + L-glutamate + GMP + 2 H+ + Diphosphate in the cytosol. GMP Synthase (EC 6.3.5.2), encoded by 1157451.3.4_17.peg.

Genes: SIS_RS14065, 1157451.3.87_17.peg, SIS_RS03660, SIS_RS13875, SIS_RS05615, 1157451.3.30.peg, SIS_RS11625, SIS_RS04085, SIS_RS11060, SIS_RS06005, SIS_RS05270, SIS_RS04280, SIS_RS09565, SIS_RS14295, SIS_RS11735, SIS_RS13245, SIS_RS03505, SIS_RS03510, SIS_RS03465, 1157451.3.1533.peg, 1157451.3.4_17.peg, 1157451.3.43_19.peg, SIS_RS06045, 1157451.3.599_16.peg, SIS_RS06620, SIS_RS13675, SIS_RS06135, SIS_RS13680, SIS_RS11775, 1157451.3.1632_20.peg, 1157451.3.1062_15.peg